Pathway: Metabolic pathways - Thermomonas sp. HDW16 (part 5 of 7)
KEGG pathway theh01100
Organism: Thermomonas sp. HDW16 (Prokaryotes > Bacteria > other Gammaproteobacteria > Thermomonas)
Derived from the reference map by orthology, which does not show that the pathway is active here.

[Coenzyme A biosynthesis, pantothenate => CoA (module M00120, partly present)]
Step 3: (R)-4'-Phosphopantothenoyl-L-cysteine <=> Pantetheine 4'-phosphate. Reaction R03269. No gene is listed for this step.
Step 4: Pantetheine 4'-phosphate <=> Dephospho-CoA. ATP + Pantetheine 4'-phosphate <=> Diphosphate + Dephospho-CoA (R03035, EC 2.7.7.3). Catalysed by pantetheine-phosphate adenylyltransferase: coaD (G7079_04815).
Step 5: Dephospho-CoA <=> CoA. ATP + Dephospho-CoA <=> ADP + CoA (R00130, EC 2.7.1.24). Catalysed by dephospho-CoA kinase: G7079_12205.

[Isoleucine biosynthesis, pyruvate => 2-oxobutanoate (module M00535, partly present)]
Step 1: Pyruvate <=> (R)-2-Methylmalate. Reaction R07399. No gene is listed for this step.
Step 2: (R)-2-Methylmalate <=> 2-Methylmaleate. (R)-2-Methylmalate <=> 2-Methylmaleate + H2O (R03896, EC 4.2.1.35). Catalysed by 3-isopropylmalate/(R)-2-methylmalate dehydratase large subunit: leuC; 3-isopropylmalate/(R)-2-methylmalate dehydratase small subunit: leuD.
Step 3: 2-Methylmaleate <=> D-erythro-3-Methylmalate. 2-Methylmaleate + H2O <=> D-erythro-3-Methylmalate (R03898, EC 4.2.1.35). Catalysed by 3-isopropylmalate/(R)-2-methylmalate dehydratase large subunit: leuC; 3-isopropylmalate/(R)-2-methylmalate dehydratase small subunit: leuD.
Step 4: D-erythro-3-Methylmalate <=> 2-Oxobutanoate. 2-Oxobutanoate + CO2 + NADH + H+ <=> D-erythro-3-Methylmalate + NAD+ (R00994, EC 1.1.1.85). Catalysed by 3-isopropylmalate dehydrogenase: leuB.

[Thiamine salvage pathway, HMP/HET => TMP (module M00899, partly present)]
Step 1: 5-(2-Hydroxyethyl)-4-methylthiazole <=> 4-Methyl-5-(2-phosphooxyethyl)thiazole. Reaction R04448. No gene is listed for this step.
Step 2: New starting compound: 4-Amino-5-hydroxymethyl-2-methylpyrimidine <=> 4-Amino-2-methyl-5-(phosphooxymethyl)pyrimidine. ATP + 4-Amino-5-hydroxymethyl-2-methylpyrimidine <=> ADP + 4-Amino-2-methyl-5-(phosphooxymethyl)pyrimidine (R03471, EC 2.7.1.49). Catalysed by hydroxymethylpyrimidine/phosphomethylpyrimidine kinase: thiD.
Step 3: 4-Amino-2-methyl-5-(phosphooxymethyl)pyrimidine <=> 4-Amino-5-hydroxymethyl-2-methylpyrimidine diphosphate. Reaction R04509 (thiD), as in step 7 of module M00127.
Step 4: 4-Amino-5-hydroxymethyl-2-methylpyrimidine diphosphate + 4-Methyl-5-(2-phosphooxyethyl)thiazole <=> Thiamin monophosphate. 4-Amino-5-hydroxymethyl-2-methylpyrimidine diphosphate + 4-Methyl-5-(2-phosphooxyethyl)thiazole <=> Diphosphate + Thiamin monophosphate (R03223, EC 2.5.1.3). Catalysed by thiamine-phosphate pyrophosphorylase: G7079_03485.

[Serine biosynthesis, glycerate-3P => serine (module M00020, partly present)]
Step 1: 3-Phospho-D-glycerate <=> 3-Phosphonooxypyruvate. 3-Phospho-D-glycerate + NAD+ <=> 3-Phosphonooxypyruvate + NADH + H+ (R01513, EC 1.1.1.95). Catalysed by D-3-phosphoglycerate dehydrogenase / 2-oxoglutarate reductase: serA (G7079_09080).
Step 2: 3-Phosphonooxypyruvate <=> O-Phospho-L-serine. O-Phospho-L-serine + 2-Oxoglutarate <=> 3-Phosphonooxypyruvate + L-Glutamate (R04173, EC 2.6.1.52). Catalysed by phosphoserine aminotransferase: serC.
Step 3: O-Phospho-L-serine <=> L-Serine. Reaction R00582. No gene is listed for this step.

[C10-C20 isoprenoid biosynthesis, bacteria (module M00364, partly present)]
Step 1: Dimethylallyl diphosphate + Isopentenyl diphosphate <=> Geranyl diphosphate. Dimethylallyl diphosphate + Isopentenyl diphosphate <=> Diphosphate + Geranyl diphosphate (R01658, EC 2.5.1.1). Catalysed by farnesyl diphosphate synthase: G7079_05605.
Step 2: Geranyl diphosphate + Isopentenyl diphosphate <=> trans,trans-Farnesyl diphosphate. Geranyl diphosphate + Isopentenyl diphosphate <=> Diphosphate + trans,trans-Farnesyl diphosphate (R02003, EC 2.5.1.10). Catalysed by farnesyl diphosphate synthase: G7079_05605.
Step 3: trans,trans-Farnesyl diphosphate + Isopentenyl diphosphate <=> Geranylgeranyl diphosphate. Reaction R02061. No gene is listed for this step.

[Guanine ribonucleotide degradation, GMP => Urate (module M00959, partly present)]
Step 1: GMP <=> Guanosine. GMP + H2O <=> Guanosine + Orthophosphate (R01227, EC 3.1.3.5). Catalysed by 5'-nucleotidase: G7079_08070; 5'/3'-nucleotidase: surE.
Step 2: Guanosine <=> Guanine. Guanosine + Orthophosphate <=> Guanine + alpha-D-Ribose 1-phosphate (R02147, EC 2.4.2.1). Catalysed by purine-nucleoside/S-methyl-5'-thioadenosine phosphorylase / adenosine deaminase: pgeF.
Step 3: Guanine <=> Xanthine. Reaction R01676. No gene is listed for this step.
Step 4: Xanthine <=> Urate. Reaction R02103 or R02107. No gene is listed for this step.

[UDP-GalNAcA biosynthesis, UDP-GlcNAc => UDP-GalNAcA (module M01036, partly present)]
Step 1: UDP-N-acetyl-alpha-D-glucosamine <=> UDP-N-acetyl-2-amino-2-deoxy-D-glucuronate. UDP-N-acetyl-alpha-D-glucosamine + 2 NAD+ + H2O <=> UDP-N-acetyl-2-amino-2-deoxy-D-glucuronate + 2 NADH + 2 H+ (R00421, EC 1.1.1.136). Catalysed by UDP-N-acetyl-D-glucosamine/UDP-N-acetyl-D-galactosamine dehydrogenase: tviB (G7079_07045).
Step 2: UDP-N-acetyl-2-amino-2-deoxy-D-glucuronate <=> UDP-N-acetyl-D-galactosaminuronic acid. Reaction R08706. No gene is listed for this step.
Step 3: From the substrate of step 1: UDP-N-acetyl-alpha-D-glucosamine <=> UDP-N-acetyl-D-galactosamine. Reaction R00418. No gene is listed for this step.
Step 4: UDP-N-acetyl-D-galactosamine <=> UDP-N-acetyl-D-galactosaminuronic acid. UDP-N-acetyl-D-galactosamine + 2 NAD+ + H2O <=> UDP-N-acetyl-D-galactosaminuronic acid + 2 NADH + 2 H+ (R06894, EC 1.1.1.-). Catalysed by UDP-N-acetyl-D-glucosamine/UDP-N-acetyl-D-galactosamine dehydrogenase: tviB.

[Further reactions]
3-Oxopropanoate <=> 3-Hydroxypropanoate. 3-Hydroxypropanoate + NADP+ <=> 3-Oxopropanoate + NADPH + H+ (R09289, EC 1.1.1.-). Catalysed by 3-hydroxypropanoate dehydrogenase: G7079_03255.
3-Hydroxypropionyl-CoA <=> Propenoyl-CoA. 3-Hydroxypropionyl-CoA <=> Propenoyl-CoA + H2O (R03045, EC 4.2.1.17). Catalysed by 3-hydroxyacyl-CoA dehydrogenase / enoyl-CoA hydratase / 3-hydroxybutyryl-CoA epimerase: G7079_09705.
Propenoyl-CoA <=> Propanoyl-CoA. Propanoyl-CoA + NADP+ <=> Propenoyl-CoA + NADPH + H+ (R00919, EC 1.3.1.-). Catalysed by acrylyl-CoA reductase (NADPH): G7079_08225.
2-Hydroxymuconate semialdehyde <=> 2-Hydroxymuconate. 2-Hydroxymuconate semialdehyde + NAD+ + H2O <=> 2-Hydroxymuconate + NADH + H+ (R02762, EC 1.2.1.85). Catalysed by aminomuconate-semialdehyde/2-hydroxymuconate-6-semialdehyde dehydrogenase: G7079_08025.
2-Hydroxy-2,4-pentadienoate <=> 4-Hydroxy-2-oxopentanoate. 2-Hydroxy-2,4-pentadienoate + H2O <=> 4-Hydroxy-2-oxopentanoate (R02601, EC 4.2.1.80). Catalysed by 2-keto-4-pentenoate hydratase: G7079_00440.
2-Hydroxy-5-methyl-cis,cis-muconic semialdehyde <=> 2-Hydroxy-5-methyl-cis,cis-muconate. 2-Hydroxy-5-methyl-cis,cis-muconic semialdehyde + NAD+ + H2O <=> 2-Hydroxy-5-methyl-cis,cis-muconate + NADH + H+ (R05353, EC 1.2.1.85). Catalysed by aminomuconate-semialdehyde/2-hydroxymuconate-6-semialdehyde dehydrogenase: G7079_08025.
3-Oxo-OPC8-CoA <=> OPC6-CoA. OPC6-CoA + Acetyl-CoA <=> CoA + 3-Oxo-OPC8-CoA (R07891, EC 2.3.1.16). Catalysed by acetyl-CoA acyltransferase: G7079_07515.
3-Oxo-OPC6-CoA <=> OPC4-CoA. OPC4-CoA + Acetyl-CoA <=> CoA + 3-Oxo-OPC6-CoA (R07895, EC 2.3.1.16). Catalysed by acetyl-CoA acyltransferase: G7079_07515.
3-Oxo-OPC4-CoA <=> (+)-7-Isojasmonic acid CoA. (+)-7-Isojasmonic acid CoA + Acetyl-CoA <=> CoA + 3-Oxo-OPC4-CoA (R07899, EC 2.3.1.16). Catalysed by acetyl-CoA acyltransferase: G7079_07515.
Acetoacetyl-CoA <=> (R)-3-Hydroxybutanoyl-CoA. (R)-3-Hydroxybutanoyl-CoA + NADP+ <=> Acetoacetyl-CoA + NADPH + H+ (R01977, EC 1.1.1.36). Catalysed by acetoacetyl-CoA reductase: G7079_09410.
2-Oxoglutarate <=> L-Glutamate. L-Glutamate + NADP+ + H2O <=> 2-Oxoglutarate + Ammonia + NADPH + H+ (R00248, EC 1.4.1.13). Catalysed by glutamate synthase (NADPH) large chain: gltB (G7079_00750); glutamate synthase (NADPH) small chain: G7079_00755.
D-Erythrose 4-phosphate + Glycerone phosphate <=> Sedoheptulose 1,7-bisphosphate. Sedoheptulose 1,7-bisphosphate <=> Glycerone phosphate + D-Erythrose 4-phosphate (R01829, EC 4.1.2.13). Catalysed by fructose-bisphosphate aldolase, class I: G7079_03830.
Glutaryl-CoA <=> Crotonoyl-CoA. Glutaryl-CoA + Electron-transferring flavoprotein <=> Crotonoyl-CoA + Reduced electron-transferring flavoprotein + CO2 (R02488, EC 1.3.8.6). Catalysed by glutaryl-CoA dehydrogenase: G7079_06860.
1,4-Dihydroxy-2-naphthoyl-CoA <=> 1,4-Dihydroxy-2-naphthoate. 1,4-Dihydroxy-2-naphthoyl-CoA + H2O <=> 1,4-Dihydroxy-2-naphthoate + CoA (R07262, EC 3.1.2.28). Catalysed by 1,4-dihydroxy-2-naphthoyl-CoA hydrolase: G7079_00865.
L-2-Aminoadipate 6-semialdehyde <=> L-2-Aminoadipate (R13037). Catalysed by L-aminoadipate-semialdehyde dehydrogenase: G7079_09540.
D-Ribulose 1-phosphate <=> Glycerone phosphate. D-Ribulose 1-phosphate <=> Glycerone phosphate + Glycolaldehyde (R12696, EC 4.1.2.17). Catalysed by L-fuculose-phosphate aldolase: G7079_09095.
Demethylmenaquinol <=> Menaquinol. Demethylmenaquinol + S-Adenosyl-L-methionine <=> Menaquinol + S-Adenosyl-L-homocysteine (R09736, EC 2.1.1.163). Catalysed by demethylmenaquinone methyltransferase / 2-methoxy-6-polyprenyl-1,4-benzoquinol methylase: ubiE.
Cob(II)yrinate a,c diamide <=> Adenosyl cobyrinate a,c diamide. 2 ATP + 2 Cob(II)yrinate a,c diamide + [Reduced NADPH---hemoprotein reductase] <=> 2 Triphosphate + 2 Adenosyl cobyrinate a,c diamide + [Oxidized NADPH---hemoprotein reductase] (R12184, EC 2.5.1.17). Catalysed by cob(I)alamin adenosyltransferase: G7079_11645.
trans-Cinnamate <=> cis-3-(3-Carboxyethenyl)-3,5-cyclohexadiene-1,2-diol. trans-Cinnamate + Oxygen + NADH + H+ <=> cis-3-(3-Carboxyethenyl)-3,5-cyclohexadiene-1,2-diol + NAD+ (R06783, EC 1.14.12.19). Catalysed by 3-phenylpropionate/trans-cinnamate dioxygenase ferredoxin component: G7079_04515.
5-Carboxy-2-pentenoyl-CoA <=> (3S)-3-Hydroxyadipyl-CoA. 5-Carboxy-2-pentenoyl-CoA + H2O <=> (3S)-3-Hydroxyadipyl-CoA (R06942, EC 4.2.1.17). Catalysed by 3-hydroxyacyl-CoA dehydrogenase / enoyl-CoA hydratase / 3-hydroxybutyryl-CoA epimerase: G7079_09705.
(3S)-3-Hydroxyadipyl-CoA <=> 3-Oxoadipyl-CoA. (3S)-3-Hydroxyadipyl-CoA + NAD+ <=> 3-Oxoadipyl-CoA + NADH + H+ (R06941, EC 1.1.1.35). Catalysed by 3-hydroxyacyl-CoA dehydrogenase / enoyl-CoA hydratase / 3-hydroxybutyryl-CoA epimerase: G7079_09705.
3-Oxoadipyl-CoA <=> Succinyl-CoA. Succinyl-CoA + Acetyl-CoA <=> CoA + 3-Oxoadipyl-CoA (R00829, EC 2.3.1.16). Catalysed by acetyl-CoA acyltransferase: G7079_07515.
3,4-Dihydroxy-L-phenylalanine <=> 4,5-seco-Dopa. 3,4-Dihydroxy-L-phenylalanine + Oxygen <=> 4,5-seco-Dopa (R08836, EC 1.13.11.-). Catalysed by 4,5-DOPA dioxygenase extradiol: ygiD (G7079_03140).
Coproporphyrin III <=> Fe-coproporphyrin III. Fe-coproporphyrin III + 2 H+ <=> Coproporphyrin III + Fe2+ (R11329, EC 4.99.1.9). Catalysed by protoporphyrin/coproporphyrin ferrochelatase: hemH.
Oxaloacetate <=> L-Aspartate. L-Aspartate + 2-Oxoglutarate <=> Oxaloacetate + L-Glutamate (R00355, EC 2.6.1.1). Catalysed by aspartate aminotransferase: G7079_11115.
Pyruvate <=> L-Alanine. L-Alanine + 2-Oxoglutarate <=> Pyruvate + L-Glutamate (R00258, EC 2.6.1.2). Catalysed by alanine-synthesizing transaminase: G7079_02560.
Anthraniloyl-CoA <=> 2-Methylquinolin-4-ol. Anthraniloyl-CoA + 2 Malonyl-CoA <=> 2-Methylquinolin-4-ol + 3 CO2 + 3 CoA (R12049, EC 2.3.1.-). Catalysed by acyl carrier protein: acpP (G7079_09745).
Indoleglycerol phosphate <=> Indole. Indoleglycerol phosphate <=> Indole + D-Glyceraldehyde 3-phosphate (R02340, EC 4.2.1.20). Catalysed by tryptophan synthase alpha chain: G7079_06665; tryptophan synthase beta chain: trpB.
Acetate <=> Acetyl-CoA. ATP + Acetate + CoA <=> AMP + Diphosphate + Acetyl-CoA (R00235, EC 6.2.1.1). Catalysed by acetyl-CoA synthetase: acs (G7079_01635).
5,10-Methylenetetrahydrofolate <=> 5-Methyltetrahydrofolate. 5-Methyltetrahydrofolate + NAD+ <=> 5,10-Methylenetetrahydrofolate + NADH + H+ (R07168, EC 1.5.1.54). Catalysed by methylenetetrahydrofolate reductase (NADH): metF (G7079_03940).
2-Dehydro-3-deoxy-D-gluconate <=> 2-Dehydro-3-deoxy-6-phospho-D-gluconate. ATP + 2-Dehydro-3-deoxy-D-gluconate <=> ADP + 2-Dehydro-3-deoxy-6-phospho-D-gluconate (R01541, EC 2.7.1.45). Catalysed by 2-dehydro-3-deoxygluconokinase: G7079_00460.
Thiamin monophosphate <=> Thiamine. Thiamin monophosphate + H2O <=> Thiamine + Orthophosphate (R02135, EC 3.1.3.1, 3.1.3.100). Catalysed by alkaline phosphatase: G7079_10665; ribosome biogenesis GTPase / thiamine phosphate phosphatase: rsgA (G7079_02565).
L-Threonine <=> 2-Oxobutanoate. L-Threonine <=> 2-Oxobutanoate + Ammonia (R00996, EC 4.3.1.19). Catalysed by threonine dehydratase: G7079_01445, G7079_03345.
L-Cystathionine <=> L-Cysteine. L-Cystathionine + H2O <=> L-Cysteine + Ammonia + 2-Oxobutanoate (R01001, EC 4.4.1.1). Catalysed by cystathionine gamma-lyase: G7079_12670.
7,8-Dihydroneopterin 3'-triphosphate <=> 6-Pyruvoyltetrahydropterin. 7,8-Dihydroneopterin 3'-triphosphate <=> 6-Pyruvoyltetrahydropterin + Triphosphate (R04286, EC 4.2.3.12). Catalysed by 6-pyruvoyltetrahydropterin/6-carboxytetrahydropterin synthase: queD.
Ammonia <=> L-Glutamine. ATP + L-Glutamate + Ammonia <=> ADP + Orthophosphate + L-Glutamine (R00253, EC 6.3.1.2). Catalysed by glutamine synthetase: glnA (G7079_00835).
(2R)-3-Sulfolactate <=> 3-Sulfopyruvate. (2R)-3-Sulfolactate + NAD+ <=> 3-Sulfopyruvate + NADH + H+ (R07136, EC 1.1.1.37). Catalysed by malate dehydrogenase: G7079_11105.
N-Acetylornithine <=> L-Ornithine. N-Acetylornithine + H2O <=> Acetate + L-Ornithine (R00669, EC 3.5.1.16). Catalysed by acetylornithine deacetylase: G7079_09305.
L-Arginine <=> L-Ornithine + Urea. L-Arginine + H2O <=> L-Ornithine + Urea (R00551, EC 3.5.3.1). Catalysed by arginase: rocF (G7079_12995).
Acetoacetate <=> (R)-3-Hydroxybutanoate. (R)-3-Hydroxybutanoate + NAD+ <=> Acetoacetate + NADH + H+ (R01361, EC 1.1.1.30). Catalysed by 3-hydroxybutyrate dehydrogenase: G7079_08460.
L-Serine <=> Pyruvate. L-Serine <=> Pyruvate + Ammonia (R00220, EC 4.3.1.17, 4.3.1.19). Catalysed by L-serine dehydratase: G7079_04220; threonine dehydratase: G7079_01445, G7079_03345.
8-Amino-7-(carboxyamino)nonanoate <=> Dethiobiotin. 8-Amino-7-(carboxyamino)nonanoate + ATP <=> Dethiobiotin + ADP + Orthophosphate (R12934, EC 6.3.3.3). Catalysed by dethiobiotin synthetase: bioD.
Decaprenol phosphate + UDP-N-acetyl-D-glucosamine <=> GlcNAc-pyrophosphoryldecaprenol. UDP-N-acetyl-D-glucosamine + Decaprenol phosphate <=> UMP + GlcNAc-pyrophosphoryldecaprenol (R12075, EC 2.7.8.35). Catalysed by UDP-GlcNAc:undecaprenyl-phosphate/decaprenyl-phosphate GlcNAc-1-phosphate transferase: G7079_07195.
1D-myo-Inositol 3-phosphate <=> myo-Inositol. 1D-myo-Inositol 3-phosphate + H2O <=> myo-Inositol + Orthophosphate (R01187, EC 3.1.3.25). Catalysed by myo-inositol-1(or 4)-monophosphatase: G7079_04880.
L-Arginine <=> Agmatine. L-Arginine <=> Agmatine + CO2 (R00566, EC 4.1.1.19). Catalysed by arginine decarboxylase: speA (G7079_02095).
N-Acetylputrescine <=> N4-Acetylaminobutanal. N-Acetylputrescine + H2O + Oxygen <=> N4-Acetylaminobutanal + Ammonia + Hydrogen peroxide (R04025, EC 1.4.3.4). Catalysed by monoamine oxidase: G7079_03240.
(S)-Malate <=> Pyruvate + CO2. (S)-Malate + NADP+ <=> Pyruvate + CO2 + NADPH + H+ (R00216, EC 1.1.1.40). Catalysed by malate dehydrogenase (oxaloacetate-decarboxylating)(NADP+): G7079_02575.
UDP-alpha-D-galactose <=> UDP-glucose. UDP-glucose <=> UDP-alpha-D-galactose (R00291, EC 5.1.3.2). Catalysed by UDP-glucose 4-epimerase: galE (G7079_00315).
sn-Glycerol 3-phosphate <=> 1-Acyl-sn-glycerol 3-phosphate. sn-Glycerol 3-phosphate + Acyl-CoA <=> 1-Acyl-sn-glycerol 3-phosphate + CoA (R00851, EC 2.3.1.15). Catalysed by glycerol-3-phosphate O-acyltransferase: plsB (G7079_01565).
1,2-Diacyl-sn-glycerol <=> Triacylglycerol. Triacylglycerol + CoA <=> 1,2-Diacyl-sn-glycerol + Acyl-CoA (R02251, EC 2.3.1.20). Catalysed by wax synthase / diacylglycerol O-acyltransferase: G7079_07965.
(S)-1-Pyrroline-5-carboxylate <=> L-Proline. L-Proline + NAD+ <=> (S)-1-Pyrroline-5-carboxylate + NADH + H+ (R01248, EC 1.5.1.2). Catalysed by pyrroline-5-carboxylate reductase: G7079_04295.
3-(Methylthio)propanoyl-CoA <=> 3-(Methylthio)acryloyl-CoA. 3-(Methylthio)propanoyl-CoA + Acceptor <=> 3-(Methylthio)acryloyl-CoA + Reduced acceptor (R11130, EC 1.3.99.41). Catalysed by 3-(methylsulfanyl)propanoyl-CoA dehydrogenase: G7079_04765.
dTDP-4-oxo-6-deoxy-D-glucose <=> dTDP-4-amino-4,6-dideoxy-D-galactose. dTDP-4-amino-4,6-dideoxy-D-galactose + 2-Oxoglutarate <=> dTDP-4-oxo-6-deoxy-D-glucose + L-Glutamate (R04438, EC 2.6.1.59). Catalysed by dTDP-4-amino-4,6-dideoxygalactose transaminase: rffA (G7079_12635).
Chorismate <=> Prephenate (R01715, EC 5.4.99.5). Catalysed by chorismate mutase / prephenate dehydratase: pheA (G7079_07270).
Prephenate <=> Phenylpyruvate. Prephenate <=> Phenylpyruvate + H2O + CO2 (R01373, EC 4.2.1.51). Catalysed by chorismate mutase / prephenate dehydratase: pheA.
Phenylpyruvate <=> L-Phenylalanine. L-Phenylalanine + 2-Oxoglutarate <=> Phenylpyruvate + L-Glutamate (R00694, EC 2.6.1.1, 2.6.1.9). Catalysed by aspartate aminotransferase: G7079_11115; histidinol-phosphate aminotransferase: G7079_07275, G7079_09445.
L-Arogenate <=> L-Phenylalanine. L-Arogenate <=> L-Phenylalanine + H2O + CO2 (R00691, EC 4.2.1.51). Catalysed by chorismate mutase / prephenate dehydratase: pheA.
N-Acetyl-D-glucosamine <=> N-Acetyl-D-glucosamine 6-phosphate. ATP + N-Acetyl-D-glucosamine <=> ADP + N-Acetyl-D-glucosamine 6-phosphate (R01201, EC 2.7.1.59). Catalysed by N-acetylglucosamine kinase: G7079_12900.
O-Acetyl-L-serine + Hydrogen sulfide <=> L-Cysteine. O-Acetyl-L-serine + Hydrogen sulfide <=> L-Cysteine + Acetate (R00897, EC 2.5.1.47). Catalysed by cysteine synthase: cysK (G7079_04455), G7079_05835.
Nitrate <=> Nitrite. Nitrate + Hydroquinone <=> Nitrite + Quinone + H2O (R09497, EC 1.7.5.1). Catalysed by nitrate reductase / nitrite oxidoreductase, alpha subunit: G7079_05950; nitrate reductase / nitrite oxidoreductase, beta subunit: narH; nitrate reductase gamma subunit: narI.
Starch <=> D-Glucose 1-phosphate. Starch + Orthophosphate <=> Amylose + D-Glucose 1-phosphate (R02111, EC 2.4.1.1). Catalysed by pullulanase: G7079_06340.
D-Glucose 1-phosphate <=> D-Glucose 6-phosphate (R08639, EC 5.4.2.2). Catalysed by phosphomannomutase / phosphoglucomutase: G7079_02140.
GDP-4-dehydro-6-deoxy-D-mannose <=> GDP-L-fucose. GDP-L-fucose + NADP+ <=> GDP-4-dehydro-6-deoxy-D-mannose + NADPH + H+ (R05692, EC 1.1.1.271). Catalysed by GDP-L-fucose synthase: G7079_12115.
Hexadecanoic acid <=> Palmitoyl-CoA. ATP + Hexadecanoic acid + CoA <=> AMP + Palmitoyl-CoA + Diphosphate (R01280, EC 6.2.1.3). Catalysed by long-chain-fatty-acid---CoA ligase: G7079_07815.
Ubiquinone + NADH + H+ => Ubiquinol + NAD+. Ubiquinone + NADH + H+ + 4 H+ <=> Ubiquinol + NAD+ + 4 H+ (R11945, EC 7.1.1.2). Catalysed by NADH-quinone oxidoreductase subunit A: G7079_08640; NADH-quinone oxidoreductase subunit B: G7079_08635; NADH-quinone oxidoreductase subunit C: G7079_08630; NADH-quinone oxidoreductase subunit D: G7079_08625; NADH-quinone oxidoreductase subunit E: nuoE (G7079_08620); NADH-quinone oxidoreductase subunit F: nuoF (G7079_08615); NADH-quinone oxidoreductase subunit G: nuoG (G7079_08610); NADH-quinone oxidoreductase subunit H: nuoH (G7079_08605); NADH-quinone oxidoreductase subunit I: nuoI (G7079_08600); NADH-quinone oxidoreductase subunit J: G7079_08595; NADH-quinone oxidoreductase subunit K: nuoK (G7079_08590); NADH-quinone oxidoreductase subunit L: nuoL (G7079_08585); NADH-quinone oxidoreductase subunit M: G7079_08580; NADH-quinone oxidoreductase subunit N: nuoN (G7079_08575).
D-Ribose 5-phosphate <=> 5-Phospho-alpha-D-ribose 1-diphosphate. ATP + D-Ribose 5-phosphate <=> AMP + 5-Phospho-alpha-D-ribose 1-diphosphate (R01049, EC 2.7.6.1). Catalysed by ribose-phosphate pyrophosphokinase: G7079_11410.
2-Oxoadipate <=> Glutaryl-CoA. 2-Oxoadipate + CoA + NAD+ <=> Glutaryl-CoA + CO2 + NADH + H+ (R01933, EC 1.2.1.-). Catalysed by dihydrolipoyl dehydrogenase: lpdA, G7079_11100; 2-oxoglutarate dehydrogenase E2 component (dihydrolipoamide succinyltransferase): sucB.
Malonyl-[acyl-carrier protein] + Hexadecanoyl-[acp] <=> 3-Oxostearoyl-[acp]. Hexadecanoyl-[acp] + Malonyl-[acyl-carrier protein] <=> 3-Oxostearoyl-[acp] + Acyl-carrier protein + CO2 (R07762, EC 2.3.1.179, 2.3.1.41). Catalysed by 3-oxoacyl-[acyl-carrier-protein] synthase I: fabB; 3-oxoacyl-[acyl-carrier-protein] synthase II: fabF.
3-Oxostearoyl-[acp] <=> (3R)-3-Hydroxyoctadecanoyl-[acyl-carrier protein]. 3-Oxostearoyl-[acp] + NADPH + H+ <=> (3R)-3-Hydroxyoctadecanoyl-[acyl-carrier protein] + NADP+ (R07763, EC 1.1.1.100). Catalysed by 3-oxoacyl-[acyl-carrier protein] reductase: G7079_08020, fabG, G7079_12610.
(3R)-3-Hydroxyoctadecanoyl-[acyl-carrier protein] <=> (2E)-Octadecenoyl-[acp]. (3R)-3-Hydroxyoctadecanoyl-[acyl-carrier protein] <=> (2E)-Octadecenoyl-[acp] + H2O (R07764, EC 2.3.1.-, 4.2.1.-). Catalysed by 3-hydroxyacyl-[acyl-carrier-protein] dehydratase: fabZ.
(2E)-Octadecenoyl-[acp] <=> Octadecanoyl-[acyl-carrier protein]. (2E)-Octadecenoyl-[acp] + NADH + H+ <=> Octadecanoyl-[acyl-carrier protein] + NAD+ (R07765, EC 1.3.1.9). Catalysed by enoyl-[acyl-carrier protein] reductase I: G7079_09935.
Retinol <=> Retinal. Retinol + NAD+ <=> Retinal + NADH + H+ (R02124, EC 1.1.1.1). Catalysed by S-(hydroxymethyl)glutathione dehydrogenase / alcohol dehydrogenase: G7079_02495.
CoA <=> Acyl-carrier protein. CoA + Apo-[acyl-carrier protein] <=> Adenosine 3',5'-bisphosphate + Acyl-carrier protein (R01625, EC 2.7.8.-). Catalysed by 4'-phosphopantetheinyl transferase: G7079_01710.
Acyl-carrier protein <=> Pantetheine 4'-phosphate. Acyl-carrier protein + H2O <=> Pantetheine 4'-phosphate + Apo-[acyl-carrier protein] (R01623, EC 3.1.4.14). Catalysed by acyl carrier protein phosphodiesterase: G7079_02620.
Pantetheine 4'-phosphate <=> Dephospho-CoA. Dephospho-CoA + H2O <=> Pantetheine 4'-phosphate + AMP (R03036, EC 3.6.1.9). Catalysed by nucleoside triphosphate diphosphatase: mazG (G7079_11770).
Acetoacetyl-CoA <=> Acetoacetate. Succinyl-CoA + Acetoacetate <=> Succinate + Acetoacetyl-CoA (R00410, EC 2.8.3.5). Catalysed by 3-oxoacid CoA-transferase subunit A: G7079_12580; 3-oxoacid CoA-transferase subunit B: G7079_12575.
(S)-3-Hydroxybutanoyl-CoA <=> (R)-3-Hydroxybutanoyl-CoA (R03276, EC 5.1.2.3). Catalysed by 3-hydroxyacyl-CoA dehydrogenase / enoyl-CoA hydratase / 3-hydroxybutyryl-CoA epimerase: G7079_09705.
(R)-3-Hydroxybutanoyl-CoA <=> Poly-beta-hydroxybutyrate. n (R)-3-Hydroxybutanoyl-CoA <=> Poly-beta-hydroxybutyrate + n CoA (R04254, EC 2.3.1.304). Catalysed by poly[(R)-3-hydroxyalkanoate] polymerase subunit PhaC: phaC (G7079_08440); poly[(R)-3-hydroxyalkanoate] polymerase subunit PhaE: phaE (G7079_08445).
Poly-beta-hydroxybutyrate <=> (R)-3-((R)-3-Hydroxybutanoyloxy)butanoate. Poly-beta-hydroxybutyrate + H2O <=> Poly[(R)-3-hydroxybutanoate]x + (R)-3-((R)-3-Hydroxybutanoyloxy)butanoate (R05118, EC 3.1.1.75). Catalysed by poly(3-hydroxybutyrate) depolymerase: phaZ (G7079_10710).
(R)-3-((R)-3-Hydroxybutanoyloxy)butanoate <=> (R)-3-Hydroxybutanoate. (R)-3-((R)-3-Hydroxybutanoyloxy)butanoate + H2O <=> 2 (R)-3-Hydroxybutanoate (R00048, EC 3.1.1.22). Catalysed by hydroxybutyrate-dimer hydrolase: G7079_08455.
Propanoyl-CoA <=> 2-Methylacetoacetyl-CoA. Propanoyl-CoA + Acetyl-CoA <=> CoA + 2-Methylacetoacetyl-CoA (R00927, EC 2.3.1.16). Catalysed by acetyl-CoA acyltransferase: G7079_07515.
Propanoyl-CoA <=> Enzyme N6-(S-propyldihydrolipoyl)lysine. Propanoyl-CoA + Enzyme N6-(dihydrolipoyl)lysine <=> CoA + Enzyme N6-(S-propyldihydrolipoyl)lysine (R10998, EC 2.3.1.168). Catalysed by 2-oxoisovalerate dehydrogenase E2 component (dihydrolipoyl transacylase): G7079_12950.
2,5-Dichloro-4-oxohex-2-enedioate <=> 2,5-Dichloro-carboxymethylenebut-2-en-4-olide. 2,5-Dichloro-carboxymethylenebut-2-en-4-olide + H2O <=> 2,5-Dichloro-4-oxohex-2-enedioate (R06835, EC 3.1.1.45). Catalysed by carboxymethylenebutenolidase: G7079_06585.
L-Glutamate <=> L-Glutamine. L-Glutamine + H2O <=> L-Glutamate + Ammonia (R00256, EC 6.3.5.5). Catalysed by carbamoyl-phosphate synthase large subunit: carB; carbamoyl-phosphate synthase small subunit: carA.
2-Oxoglutaramate <=> 2-Oxoglutarate. 2-Oxoglutaramate + H2O <=> 2-Oxoglutarate + Ammonia (R00269, EC 3.5.1.3). Catalysed by omega-amidase: G7079_08335.
2-Oxoglutarate <=> L-Glutamate. 2 L-Glutamate + NADP+ <=> L-Glutamine + 2-Oxoglutarate + NADPH + H+ (R00114, EC 1.4.1.13). Catalysed by glutamate synthase (NADPH) large chain: gltB; glutamate synthase (NADPH) small chain: G7079_00755.
L-Glutamate <=> (S)-1-Pyrroline-5-carboxylate. (S)-1-Pyrroline-5-carboxylate + NAD+ + 2 H2O <=> L-Glutamate + NADH + H+ (R00707, EC 1.2.1.88). Catalysed by RHH-type transcriptional regulator, proline utilization regulon repressor / proline dehydrogenase / delta 1-pyrroline-5-carboxylate dehydrogenase: putA.
2-Oxoglutarate <=> L-Glutamate. L-Glutamate + NAD+ + H2O <=> 2-Oxoglutarate + Ammonia + NADH + H+ (R00243, EC 1.4.1.2). Catalysed by glutamate dehydrogenase: G7079_08080.
(4R)-4-Hydroxy-2-oxoglutarate <=> L-erythro-4-Hydroxyglutamate. L-erythro-4-Hydroxyglutamate + 2-Oxoglutarate <=> (4R)-4-Hydroxy-2-oxoglutarate + L-Glutamate (R05052, EC 2.6.1.1). Catalysed by aspartate aminotransferase: G7079_11115.
L-erythro-4-Hydroxyglutamate <=> L-1-Pyrroline-3-hydroxy-5-carboxylate. L-1-Pyrroline-3-hydroxy-5-carboxylate + NAD+ + 2 H2O <=> L-erythro-4-Hydroxyglutamate + NADH + H+ (R04444, EC 1.2.1.88). Catalysed by RHH-type transcriptional regulator, proline utilization regulon repressor / proline dehydrogenase / delta 1-pyrroline-5-carboxylate dehydrogenase: putA.
L-erythro-4-Hydroxyglutamate <=> L-1-Pyrroline-3-hydroxy-5-carboxylate. L-1-Pyrroline-3-hydroxy-5-carboxylate + NADP+ + 2 H2O <=> L-erythro-4-Hydroxyglutamate + NADPH + H+ (R04445, EC 1.2.1.88). Catalysed by RHH-type transcriptional regulator, proline utilization regulon repressor / proline dehydrogenase / delta 1-pyrroline-5-carboxylate dehydrogenase: putA.
L-erythro-4-Hydroxyglutamate <=> L-4-Hydroxyglutamate semialdehyde. L-erythro-4-Hydroxyglutamate + NADH + H+ <=> L-4-Hydroxyglutamate semialdehyde + NAD+ + H2O (R05051, EC 1.2.1.88). Catalysed by RHH-type transcriptional regulator, proline utilization regulon repressor / proline dehydrogenase / delta 1-pyrroline-5-carboxylate dehydrogenase: putA.
Glycine <=> L-2-Amino-3-oxobutanoic acid. Acetyl-CoA + Glycine <=> CoA + L-2-Amino-3-oxobutanoic acid (R00371, EC 2.3.1.29). Catalysed by glycine C-acetyltransferase: kbl (G7079_11045).
L-Threonine <=> L-2-Amino-3-oxobutanoic acid. L-Threonine + NAD+ <=> L-2-Amino-3-oxobutanoic acid + NADH + H+ (R01465, EC 1.1.1.103). Catalysed by threonine 3-dehydrogenase: tdh (G7079_11040).
Acetate <=> Acetyl adenylate. ATP + Acetate <=> Diphosphate + Acetyl adenylate (R00316, EC 6.2.1.1). Catalysed by acetyl-CoA synthetase: acs.
Acetyl adenylate <=> Acetyl-CoA. Acetyl adenylate + CoA <=> AMP + Acetyl-CoA (R00236, EC 6.2.1.1). Catalysed by acetyl-CoA synthetase: acs.
Acetyl phosphate <=> Acetate. Acetyl phosphate + H2O <=> Acetate + Orthophosphate (R00317, EC 3.6.1.7). Catalysed by acylphosphatase: G7079_11465.
Pyruvate <=> Acetyl-CoA. Pyruvate + CoA + NAD+ <=> Acetyl-CoA + CO2 + NADH + H+ (R00209, EC 1.2.1.104). Catalysed by pyruvate dehydrogenase E1 component: aceE (G7079_02580); dihydrolipoyl dehydrogenase: lpdA, G7079_11100; pyruvate dehydrogenase E2 component (dihydrolipoyllysine-residue acetyltransferase): G7079_02745.
Pyruvate <=> L-Cysteine. L-Cysteine + H2O <=> Hydrogen sulfide + Pyruvate + Ammonia (R00782, EC 4.4.1.1). Catalysed by cystathionine gamma-lyase: G7079_12670.
L-Cystine <=> Thiocysteine. L-Cystine + H2O <=> Pyruvate + Ammonia + Thiocysteine (R02408, EC 4.4.1.1). Catalysed by cystathionine gamma-lyase: G7079_12670.
L-Cysteate <=> 3-Sulfopyruvate. L-Cysteate + 2-Oxoglutarate <=> 3-Sulfopyruvate + L-Glutamate (R02433, EC 2.6.1.1). Catalysed by aspartate aminotransferase: G7079_11115.
D-Alanine <=> D-Alanyl-D-alanine. ATP + 2 D-Alanine <=> ADP + Orthophosphate + D-Alanyl-D-alanine (R01150, EC 6.3.2.4). Catalysed by D-alanine-D-alanine ligase: G7079_12250.
3-Sulfinylpyruvate <=> 3-Sulfino-L-alanine. 3-Sulfino-L-alanine + 2-Oxoglutarate <=> 3-Sulfinylpyruvate + L-Glutamate (R02619, EC 2.6.1.1). Catalysed by aspartate aminotransferase: G7079_11115.
Mercaptopyruvate <=> L-Cysteine. L-Cysteine + 2-Oxoglutarate <=> Mercaptopyruvate + Glutamate (R00896, EC 2.6.1.1). Catalysed by aspartate aminotransferase: G7079_11115.
Phosphoenolpyruvate <=> Pyruvate. Nucleoside triphosphate + Pyruvate <=> NDP + Phosphoenolpyruvate (R02320, EC 2.7.1.40). Catalysed by pyruvate kinase: pyk.
2-Oxoglutarate <=> Succinyl-CoA. 2-Oxoglutarate + CoA + NAD+ <=> Succinyl-CoA + CO2 + NADH + H+ (R08549, EC 1.2.1.105). Catalysed by 2-oxoglutarate dehydrogenase E1 component: G7079_08200; dihydrolipoyl dehydrogenase: lpdA, G7079_11100; 2-oxoglutarate dehydrogenase E2 component (dihydrolipoamide succinyltransferase): sucB.
5'-Methylthioadenosine <=> 5'-S-Methyl-5'-thioinosine. 5'-Methylthioadenosine + H2O <=> 5'-S-Methyl-5'-thioinosine + Ammonia (R09660, EC 3.5.4.31). Catalysed by 5-methylthioadenosine/S-adenosylhomocysteine deaminase: G7079_09380.
5'-S-Methyl-5'-thioinosine <=> S-Methyl-5-thio-D-ribose 1-phosphate. 5'-S-Methyl-5'-thioinosine + Orthophosphate <=> Hypoxanthine + S-Methyl-5-thio-D-ribose 1-phosphate (R09668, EC 2.4.2.44). Catalysed by 5'-methylthioinosine phosphorylase: G7079_09620.
2-Methylprop-2-enoyl-CoA <=> (S)-3-Hydroxyisobutyryl-CoA. 2-Methylprop-2-enoyl-CoA + H2O <=> (S)-3-Hydroxyisobutyryl-CoA (R04224, EC 4.2.1.17). Catalysed by 3-hydroxyacyl-CoA dehydrogenase / enoyl-CoA hydratase / 3-hydroxybutyryl-CoA epimerase: G7079_09705.
